Fatty acid metabolism - Geobacillus icigianus
KEGG pathway gic01212
Organism: Geobacillus icigianus (Prokaryotes > Bacteria > Bacilli > Geobacillus)
Projected from a reference pathway through KEGG orthologs, so not all of it need apply to this organism.
Only part of this genome's gene assignments is listed here.
Class: Pathway map

Reactions
- Acetyl-[acyl-carrier protein] + Malonyl-[acyl-carrier protein] => Acetoacetyl-[acp]. Acetyl-[acyl-carrier protein] + Malonyl-[acyl-carrier protein] <=> Acetoacetyl-[acp] + CO2 + Acyl-carrier protein (R04355, EC 2.3.1.179). Catalysed by 3-oxoacyl-[acyl-carrier-protein] synthase II: fabF (ACPVTF_04845).
- But-2-enoyl-[acyl-carrier protein] => Butyryl-[acp]. Butyryl-[acp] + NAD+ <=> But-2-enoyl-[acyl-carrier protein] + NADH + H+ (R04429, EC 1.3.1.9). Catalysed by enoyl-[acyl-carrier protein] reductase I: fabI (ACPVTF_04995).
- But-2-enoyl-[acyl-carrier protein] => Butyryl-[acp]. Butyryl-[acp] + NADP+ <=> But-2-enoyl-[acyl-carrier protein] + NADPH + H+ (R04430, EC 1.3.1.10). Catalysed by enoyl-[acyl-carrier protein] reductase I: fabI.
- Butyryl-[acp] + Malonyl-[acyl-carrier protein] => 3-Oxohexanoyl-[acp]. Butyryl-[acp] + Malonyl-[acyl-carrier protein] <=> 3-Oxohexanoyl-[acp] + CO2 + Acyl-carrier protein (R04952, EC 2.3.1.179). Catalysed by 3-oxoacyl-[acyl-carrier-protein] synthase II: fabF.
- trans-Hex-2-enoyl-[acp] => Hexanoyl-[acp]. Hexanoyl-[acp] + NAD+ <=> trans-Hex-2-enoyl-[acp] + NADH + H+ (R04955, EC 1.3.1.9). Catalysed by enoyl-[acyl-carrier protein] reductase I: fabI.
- trans-Hex-2-enoyl-[acp] => Hexanoyl-[acp]. Hexanoyl-[acp] + NADP+ <=> trans-Hex-2-enoyl-[acp] + NADPH + H+ (R04956, EC 1.3.1.10). Catalysed by enoyl-[acyl-carrier protein] reductase I: fabI.
- Hexanoyl-[acp] + Malonyl-[acyl-carrier protein] => 3-Oxooctanoyl-[acp]. Hexanoyl-[acp] + Malonyl-[acyl-carrier protein] <=> 3-Oxooctanoyl-[acp] + CO2 + Acyl-carrier protein (R04957, EC 2.3.1.179). Catalysed by 3-oxoacyl-[acyl-carrier-protein] synthase II: fabF.
- trans-Oct-2-enoyl-[acp] => Octanoyl-[acp]. Octanoyl-[acp] + NAD+ <=> trans-Oct-2-enoyl-[acp] + NADH + H+ (R04958, EC 1.3.1.9). Catalysed by enoyl-[acyl-carrier protein] reductase I: fabI.
- trans-Oct-2-enoyl-[acp] => Octanoyl-[acp]. Octanoyl-[acp] + NADP+ <=> trans-Oct-2-enoyl-[acp] + NADPH + H+ (R04959, EC 1.3.1.10). Catalysed by enoyl-[acyl-carrier protein] reductase I: fabI.
- Octanoyl-[acp] + Malonyl-[acyl-carrier protein] => 3-Oxodecanoyl-[acp]. Octanoyl-[acp] + Malonyl-[acyl-carrier protein] <=> 3-Oxodecanoyl-[acp] + CO2 + Acyl-carrier protein (R04960, EC 2.3.1.179). Catalysed by 3-oxoacyl-[acyl-carrier-protein] synthase II: fabF.
- trans-Dec-2-enoyl-[acp] => Decanoyl-[acp]. Decanoyl-[acp] + NAD+ <=> trans-Dec-2-enoyl-[acp] + NADH + H+ (R04961, EC 1.3.1.9). Catalysed by enoyl-[acyl-carrier protein] reductase I: fabI.
- trans-Dec-2-enoyl-[acp] => Decanoyl-[acp]. Decanoyl-[acp] + NADP+ <=> trans-Dec-2-enoyl-[acp] + NADPH + H+ (R04962, EC 1.3.1.10). Catalysed by enoyl-[acyl-carrier protein] reductase I: fabI.
- Decanoyl-[acp] + Malonyl-[acyl-carrier protein] => 3-Oxododecanoyl-[acp]. Decanoyl-[acp] + Malonyl-[acyl-carrier protein] <=> 3-Oxododecanoyl-[acp] + CO2 + Acyl-carrier protein (R04963, EC 2.3.1.179). Catalysed by 3-oxoacyl-[acyl-carrier-protein] synthase II: fabF.
- trans-Dodec-2-enoyl-[acp] => Dodecanoyl-[acyl-carrier protein]. Dodecanoyl-[acyl-carrier protein] + NAD+ <=> trans-Dodec-2-enoyl-[acp] + NADH + H+ (R04724, EC 1.3.1.9). Catalysed by enoyl-[acyl-carrier protein] reductase I: fabI.
- trans-Dodec-2-enoyl-[acp] => Dodecanoyl-[acyl-carrier protein]. Dodecanoyl-[acyl-carrier protein] + NADP+ <=> trans-Dodec-2-enoyl-[acp] + NADPH + H+ (R04725, EC 1.3.1.10). Catalysed by enoyl-[acyl-carrier protein] reductase I: fabI.
- Dodecanoyl-[acyl-carrier protein] + Malonyl-[acyl-carrier protein] => 3-Oxotetradecanoyl-[acp]. Dodecanoyl-[acyl-carrier protein] + Malonyl-[acyl-carrier protein] <=> 3-Oxotetradecanoyl-[acp] + CO2 + Acyl-carrier protein (R04726, EC 2.3.1.179). Catalysed by 3-oxoacyl-[acyl-carrier-protein] synthase II: fabF.
- trans-Tetradec-2-enoyl-[acp] => Tetradecanoyl-[acp]. Tetradecanoyl-[acp] + NAD+ <=> trans-Tetradec-2-enoyl-[acp] + NADH + H+ (R04966, EC 1.3.1.9). Catalysed by enoyl-[acyl-carrier protein] reductase I: fabI.
- trans-Tetradec-2-enoyl-[acp] => Tetradecanoyl-[acp]. Tetradecanoyl-[acp] + NADP+ <=> trans-Tetradec-2-enoyl-[acp] + NADPH + H+ (R04967, EC 1.3.1.10). Catalysed by enoyl-[acyl-carrier protein] reductase I: fabI.
- Tetradecanoyl-[acp] + Malonyl-[acyl-carrier protein] => 3-Oxohexadecanoyl-[acp]. Tetradecanoyl-[acp] + Malonyl-[acyl-carrier protein] <=> 3-Oxohexadecanoyl-[acp] + CO2 + Acyl-carrier protein (R04968, EC 2.3.1.179). Catalysed by 3-oxoacyl-[acyl-carrier-protein] synthase II: fabF.
- trans-Hexadec-2-enoyl-[acp] => Hexadecanoyl-[acp]. Hexadecanoyl-[acp] + NAD+ <=> trans-Hexadec-2-enoyl-[acp] + NADH + H+ (R04969, EC 1.3.1.9). Catalysed by enoyl-[acyl-carrier protein] reductase I: fabI.
- trans-Hexadec-2-enoyl-[acp] => Hexadecanoyl-[acp]. Hexadecanoyl-[acp] + NADP+ <=> trans-Hexadec-2-enoyl-[acp] + NADPH + H+ (R04970, EC 1.3.1.10). Catalysed by enoyl-[acyl-carrier protein] reductase I: fabI.
- 3-Oxopalmitoyl-CoA <=> Tetradecanoyl-CoA + Acetyl-CoA. Tetradecanoyl-CoA + Acetyl-CoA <=> CoA + 3-Oxopalmitoyl-CoA (R03991, EC 2.3.1.16). Catalysed by acetyl-CoA acyltransferase: ACPVTF_03030.
- 3-Oxotetradecanoyl-CoA <=> Lauroyl-CoA + Acetyl-CoA. Lauroyl-CoA + Acetyl-CoA <=> CoA + 3-Oxotetradecanoyl-CoA (R03858, EC 2.3.1.16). Catalysed by acetyl-CoA acyltransferase: ACPVTF_03030.
- 3-Oxododecanoyl-CoA <=> Decanoyl-CoA + Acetyl-CoA. Decanoyl-CoA + Acetyl-CoA <=> CoA + 3-Oxododecanoyl-CoA (R04742, EC 2.3.1.16). Catalysed by acetyl-CoA acyltransferase: ACPVTF_03030.
- 3-Oxodecanoyl-CoA <=> Octanoyl-CoA + Acetyl-CoA. Octanoyl-CoA + Acetyl-CoA <=> CoA + 3-Oxodecanoyl-CoA (R03778, EC 2.3.1.16). Catalysed by acetyl-CoA acyltransferase: ACPVTF_03030.
- 3-Oxooctanoyl-CoA <=> Hexanoyl-CoA + Acetyl-CoA. Hexanoyl-CoA + Acetyl-CoA <=> CoA + 3-Oxooctanoyl-CoA (R04747, EC 2.3.1.16). Catalysed by acetyl-CoA acyltransferase: ACPVTF_03030.
- 3-Oxohexanoyl-CoA <=> Butanoyl-CoA + Acetyl-CoA. Acetyl-CoA + Butanoyl-CoA <=> CoA + 3-Oxohexanoyl-CoA (R01177, EC 2.3.1.16). Catalysed by acetyl-CoA acyltransferase: ACPVTF_03030.
- Acetoacetyl-CoA <=> Acetyl-CoA. 2 Acetyl-CoA <=> CoA + Acetoacetyl-CoA (R00238, EC 2.3.1.16). Catalysed by acetyl-CoA acyltransferase: ACPVTF_03030.
- Acetyl-CoA => Malonyl-CoA. ATP + Acetyl-CoA + HCO3- <=> ADP + Orthophosphate + Malonyl-CoA (R00742, EC 6.4.1.2). Catalysed by acetyl-CoA carboxylase, biotin carboxylase subunit: accC (ACPVTF_12275); acetyl-CoA carboxylase carboxyl transferase subunit beta: accD (ACPVTF_14075).
- Hexadecanoyl-[acp] => 3-Oxostearoyl-[acp]. Hexadecanoyl-[acp] + Malonyl-[acyl-carrier protein] <=> 3-Oxostearoyl-[acp] + Acyl-carrier protein + CO2 (R07762, EC 2.3.1.179). Catalysed by 3-oxoacyl-[acyl-carrier-protein] synthase II: fabF.
- (2E)-Octadecenoyl-[acp] => Octadecanoyl-[acyl-carrier protein]. (2E)-Octadecenoyl-[acp] + NADH + H+ <=> Octadecanoyl-[acyl-carrier protein] + NAD+ (R07765, EC 1.3.1.9). Catalysed by enoyl-[acyl-carrier protein] reductase I: fabI.
